One subsystem of UO_31 (SysBioChalmers/EnzymeConstrained_humanModels), a genome-scale metabolic model of Homo sapiens: 622 reactions (part 3 of 3).

- N-acetylneuraminate [extracellular] <-> N-acetylneuraminate [boundary]. Exchange of N-Acetylneuraminate, no gene assigned.
- 3alpha,7alpha-dihydroxy-5beta-cholestanate [extracellular] <-> 3alpha,7alpha-dihydroxy-5beta-cholestanate [boundary]. Exchange of 3Alpha, 7Alpha-Dihydroxy-5Beta-Cholestanate, no gene assigned.
- 3alpha,7alpha,12alpha-trihydroxy-5beta-cholestanate [extracellular] <-> 3alpha,7alpha,12alpha-trihydroxy-5beta-cholestanate [boundary]. Exchange of 3Alpha, 7Alpha, 12Alpha-Trihydroxy-5Beta-Cholestanoate, no gene assigned.
- 5beta-cholestane-3alpha,7alpha,26-triol [extracellular] <-> 5beta-cholestane-3alpha,7alpha,26-triol [boundary]. Exchange of 5Beta-Cholestane-3Alpha, 7Alpha, 26-Triol, no gene assigned.
- 7alpha-hydroxycholest-4-en-3-one [extracellular] <-> 7alpha-hydroxycholest-4-en-3-one [boundary]. Exchange of 7Alpha-Hydroxycholest-4-En-3-One, no gene assigned.
- 7alpha,12alpha-dihydroxycholest-4-en-3-one [extracellular] <-> 7alpha,12alpha-dihydroxycholest-4-en-3-one [boundary]. Exchange of 7Alpha, 12Alpha-Dihydroxycholest-4-En-3-One, no gene assigned.
- 7-Ketolithocholate [extracellular] <-> 7-Ketolithocholate [boundary]. Exchange of 7-Ketolithocholate, no gene assigned.
- 2-oxobutyrate [extracellular] <-> 2-oxobutyrate [boundary]. Exchange of 2-Oxobutanoate, no gene assigned.
- PPi [extracellular] <-> PPi [boundary]. Exchange of Ppi, no gene assigned.
- NH4+ [extracellular] <-> NH4+ [boundary]. Exchange of Ammonia, no gene assigned.
- putrescine [extracellular] <-> putrescine [boundary]. Exchange of 1, 4-Butanediammonium, no gene assigned.
- spermidine [extracellular] <-> spermidine [boundary]. Exchange of Spermidine, no gene assigned.
- phenylpyruvate [extracellular] <-> phenylpyruvate [boundary]. Exchange of Phenylpyruvate, no gene assigned.
- tyramine [extracellular] <-> tyramine [boundary]. Exchange of Tyramine, no gene assigned.
- 2-hydroxyphenylacetate [extracellular] <-> 2-hydroxyphenylacetate [boundary]. 2-Hydroxyphenylacetate, no gene assigned.
- 4-androstene-3,17-dione [extracellular] <-> 4-androstene-3,17-dione [boundary]. Exchange of Androst-4-Ene-3, 17-Dione, no gene assigned.
- 16alpha-hydroxydehydroepiandrosterone [extracellular] <-> 16alpha-hydroxydehydroepiandrosterone [boundary]. Exchange of 16Alpha-Hydroxydehydroepiandrosterone, no gene assigned.
- 5alpha-androstane-3,17-dione [extracellular] <-> 5alpha-androstane-3,17-dione [boundary]. Exchange of 5Alpha-Androstane-3, 17-Dione, no gene assigned.
- 5alpha-androstane-3alpha,17beta-diol [extracellular] <-> 5alpha-androstane-3alpha,17beta-diol [boundary]. Exchange of 5Alpha-Androstane-3Alpha, 17Beta-Diol, no gene assigned.
- 2-hydroxyestradiol-17beta [extracellular] <-> 2-hydroxyestradiol-17beta [boundary]. Exchange of 2-Hydroxyestradiol-17Beta, no gene assigned.
- 2-methoxyestrone [extracellular] <-> 2-methoxyestrone [boundary]. Exchange of 2-Methoxyestrone, no gene assigned.
- 2-methoxyestradiol-17beta [extracellular] <-> 2-methoxyestradiol-17beta [boundary]. Exchange of 2-Methoxyestradiol-17Beta, no gene assigned.
- 21-hydroxyallopregnanolone [extracellular] <-> 21-hydroxyallopregnanolone [boundary]. Exchange of 21-Hydroxyallopregnanolone, no gene assigned.
- 11-deoxycortisol [extracellular] <-> 11-deoxycortisol [boundary]. Exchange of 11-Deoxycortisol, no gene assigned.
- 11-deoxycorticosterone [extracellular] <-> 11-deoxycorticosterone [boundary]. Exchange of 11-Deoxycorticosterone, no gene assigned.
- pregnenolone [extracellular] <-> pregnenolone [boundary]. Exchange of Pregnenolone, no gene assigned.
- allopregnanolone [extracellular] <-> allopregnanolone [boundary]. Exchange of Allopregnanolone, no gene assigned.
- 17alpha-hydroxyprogesterone [extracellular] <-> 17alpha-hydroxyprogesterone [boundary]. Exchange of 17Alpha-Hydroxyprogesterone, no gene assigned.
- 17alpha-hydroxypregnenolone [extracellular] <-> 17alpha-hydroxypregnenolone [boundary]. Exchange of 17Alpha-Hydroxypregnenolone, no gene assigned.
- 5alpha-pregnane-3,20-dione [extracellular] <-> 5alpha-pregnane-3,20-dione [boundary]. Exchange of 5Alpha-Pregnane-3, 20-Dione, no gene assigned.
- pregnenolone sulfate [extracellular] <-> pregnenolone sulfate [boundary]. Exchange of Pregnenolone Sulfate, no gene assigned.
- 17alpha-hydroxypregnenolone sulfate [extracellular] <-> 17alpha-hydroxypregnenolone sulfate [boundary]. Exchange of 17Alpha-Hydroxypregnenolone Sulfate, no gene assigned.
- 13-cis-retinoate [extracellular] <-> 13-cis-retinoate [boundary]. Exchange of 13-Cis-Retinoate, no gene assigned.
- (18R)-HEPE [extracellular] <-> (18R)-HEPE [boundary]. Exchange of 18R-Hydroxy-5Z,8Z,11Z,14Z,16E-Eicosapentaenoic Acid, no gene assigned.
- 5(S)-HEPE [extracellular] <-> 5(S)-HEPE [boundary]. Exchange of (+-)-5-Hydroxy-6E,8Z,11Z,14Z,17Z-Eicosapentaenoic Acid, no gene assigned.
- 5,15-DiHETE [extracellular] <-> 5,15-DiHETE [boundary]. Exchange of 5,15-Dihydroxyeicosatetraenoic Acid, no gene assigned.
- 15-deoxy-prostaglandin J2 [extracellular] <-> 15-deoxy-prostaglandin J2 [boundary]. Exchange of 15-Deoxy-Prostaglandin J2, no gene assigned.
- 11-dehydro-thromboxane B2 [extracellular] <-> 11-dehydro-thromboxane B2 [boundary]. Exchange of 11-Dehydrothromboxane B2, no gene assigned.
- 4-hydroxy-2-nonenal [extracellular] <-> 4-hydroxy-2-nonenal [boundary]. Exchange of 4-Hydroxy-2-Nonenal, no gene assigned.
- N8-acetylspermidine [extracellular] <-> N8-acetylspermidine [boundary]. Exchange of N(8)-Acetylspermidine, no gene assigned.
- tryptamine [extracellular] <-> tryptamine [boundary]. Exchange of Tryptamine, no gene assigned.
- N-methylsalsolinol [extracellular] <-> N-methylsalsolinol [boundary]. Exchange of N-Methylsalsolinol, no gene assigned.
- N-methylhistamine [extracellular] <-> N-methylhistamine [boundary]. Exchange of N(Tele)-Methylhistaminium, no gene assigned.
- 1,3-diaminopropane [extracellular] <-> 1,3-diaminopropane [boundary]. Exchange of Trimethylenediaminium, no gene assigned.
- sphingosine [extracellular] <-> sphingosine [boundary]. Exchange of Sphingosine, no gene assigned.
- hexadecenoylcarnitine(9) [extracellular] <-> hexadecenoylcarnitine(9) [boundary]. Exchange of Trans-Hexadec-2-Enoyl Carnitine, no gene assigned.
- 5-hydroxytryptophol [extracellular] <-> 5-hydroxytryptophol [boundary]. Exchange of 5-Hydroxytryptophol, no gene assigned.
- 5,10-methylene-THF [extracellular] <-> 5,10-methylene-THF [boundary]. Exchange of 5,10-Methylenetetrahydrofolate, no gene assigned.
- protoporphyrin [extracellular] <-> protoporphyrin [boundary]. Exchange of Protoporphyrin, no gene assigned.
- quinonoid dihydrobiopterin [extracellular] <-> quinonoid dihydrobiopterin [boundary]. Exchange of Quinonoid Dihydrobiopterin, no gene assigned.
- selenomethionine [extracellular] <-> selenomethionine [boundary]. Exchange of Selenomethionine, no gene assigned.
- N1-acetylspermidine [extracellular] <-> N1-acetylspermidine [boundary]. Exchange of N(1)-Acetylspermidine, no gene assigned.
- calcitriol [extracellular] <-> calcitriol [boundary]. Exchange of Calcitriol, no gene assigned.
- cocaine [extracellular] <-> cocaine [boundary]. Exchange of Cocaine, no gene assigned.
- Dopamine-4-O-Glucuronide [extracellular] <-> Dopamine-4-O-Glucuronide [boundary]. Exchange of Dopamine 4-O-Glucuronide, no gene assigned.
- Dopamine-3-O-Glucuronide [extracellular] <-> Dopamine-3-O-Glucuronide [boundary]. Exchange of Dopamine 3-O-Glucuronide, no gene assigned.
- 5-S-glutathionyl-dopamine [extracellular] <-> 5-S-glutathionyl-dopamine [boundary]. Exchange of 5-S-Glutathionyl-Dopamine, no gene assigned.
- GD3 [extracellular] <-> GD3 [boundary]. Exchange/Demand Reaction, no gene assigned.
- glucosylceramide pool [extracellular] <-> glucosylceramide pool [boundary]. Exchange/Demand Reaction, no gene assigned.
- GM3 [extracellular] <-> GM3 [boundary]. Exchange/Demand Reaction, no gene assigned.
- GD2 [extracellular] <-> GD2 [boundary]. Exchange of Gd2, no gene assigned.
- GD1a [extracellular] <-> GD1a [boundary]. Exchange of Gd1A, no gene assigned.
- 12-Dehydrocholic acid; 12-Oxodeoxycholic acid; 12oxo-3alpha,7alpha-Dihydroxy-5beta-cholan-24-oic acid [extracellular] <-> 12-Dehydrocholic acid; 12-Oxodeoxycholic acid; 12oxo-3alpha,7alpha-Dihydroxy-5beta-cholan-24-oic acid [boundary]. EX_12dhchol(e), no gene assigned.
- 3-Dehydrochenodeoxychollyc acid; 7oxo-3alpha-hydroxy-5beta-cholan-24-oic acid [extracellular] <-> 3-Dehydrochenodeoxychollyc acid; 7oxo-3alpha-hydroxy-5beta-cholan-24-oic acid [boundary]. EX_3dhcdchol(e), no gene assigned.
- 3-Dehydrocholic acid; 3oxo-7alpha,12alpha-Dihydroxy-5beta-cholan-24-oic acid [extracellular] <-> 3-Dehydrocholic acid; 3oxo-7alpha,12alpha-Dihydroxy-5beta-cholan-24-oic acid [boundary]. EX_3dhchol(e), no gene assigned.
- 3-dehydro-Deoxycholate [extracellular] <-> 3-dehydro-Deoxycholate [boundary]. EX_3dhdchol(e), no gene assigned.
- 3-dehydro-Lithocholate [extracellular] <-> 3-dehydro-Lithocholate [boundary]. EX_3dhlchol(e), no gene assigned.
- 7-Dehydrochenodeoxycholic acid; 7oxo-3alpha-hydroxy-5beta-cholan-24-oic acid [extracellular] <-> 7-Dehydrochenodeoxycholic acid; 7oxo-3alpha-hydroxy-5beta-cholan-24-oic acid [boundary]. EX_7dhcdchol(e), no gene assigned.
- 7-Dehydrocholic acid; 7-Oxodeoxycholic acid; 7oxo-3alpha,12alpha-Dihydroxy-5beta-cholan-24-oic acid [extracellular] <-> 7-Dehydrocholic acid; 7-Oxodeoxycholic acid; 7oxo-3alpha,12alpha-Dihydroxy-5beta-cholan-24-oic acid [boundary]. EX_7dhchol(e), no gene assigned.
- Cholic acid-24glucuronide, CA-24G [extracellular] <-> Cholic acid-24glucuronide, CA-24G [boundary]. EX_ca24g(e), no gene assigned.
- Cholic acid 3-sulfate [extracellular] <-> Cholic acid 3-sulfate [boundary]. EX_ca3s(e), no gene assigned.
- Chenodeoxycholic acid-24glucuronide, CDCA-24G [extracellular] <-> Chenodeoxycholic acid-24glucuronide, CDCA-24G [boundary]. EX_cdca24g(e), no gene assigned.
- Chenodeoxycholic acid-3glucuronide, CDCA-3G [extracellular] <-> Chenodeoxycholic acid-3glucuronide, CDCA-3G [boundary]. EX_cdca3g(e), no gene assigned.
- Coprostanol [extracellular] <-> Coprostanol [boundary]. EX_coprost(e), no gene assigned.
- Deoxycholic acid-24glucuronide, CDA-24G [extracellular] <-> Deoxycholic acid-24glucuronide, CDA-24G [boundary]. EX_dca24g(e), no gene assigned.
- Deoxycholic acid-3glucuronide, CDA-3G [extracellular] <-> Deoxycholic acid-3glucuronide, CDA-3G [boundary]. EX_dca3g(e), no gene assigned.
- Deoxycholic acid 3-sulfate [extracellular] <-> Deoxycholic acid 3-sulfate [boundary]. EX_dca3s(e), no gene assigned.
- Glycocholic acid 3-sulfate [extracellular] <-> Glycocholic acid 3-sulfate [boundary]. EX_gca3s(e), no gene assigned.
- Glycochenodeoxycholic acid 3-sulfate [extracellular] <-> Glycochenodeoxycholic acid 3-sulfate [boundary]. EX_gcdca3s(e), no gene assigned.
- Glycodeoxycholic acid 3-sulfate [extracellular] <-> Glycodeoxycholic acid 3-sulfate [boundary]. EX_gdca3s(e), no gene assigned.
- Glycoursodeoxycholic acid 3-sulfate [extracellular] <-> Glycoursodeoxycholic acid 3-sulfate [boundary]. EX_gudca3s(e), no gene assigned.
- Hyocholic acid-24glucuronide, HCA-24G [extracellular] <-> Hyocholic acid-24glucuronide, HCA-24G [boundary]. EX_hca24g(e), no gene assigned.
- Hyocholic acid-6glucuronide, HCA-6G [extracellular] <-> Hyocholic acid-6glucuronide, HCA-6G [boundary]. EX_hca6g(e), no gene assigned.
- Hyodeoxycholic acid-24glucuronide, HDCA-24G [extracellular] <-> Hyodeoxycholic acid-24glucuronide, HDCA-24G [boundary]. EX_hdca24g(e), no gene assigned.
- Hyodeoxycholic acid-6glucuronide, HDCA-6G [extracellular] <-> Hyodeoxycholic acid-6glucuronide, HDCA-6G [boundary]. EX_hdca6g(e), no gene assigned.
- Hyocholic acid; gamma-Muricholate [extracellular] <-> Hyocholic acid; gamma-Muricholate [boundary]. EX_hyochol(e), no gene assigned.
- Isochenodeoxycholic acid; 3beta,7alpha-Dihydroxy-5beta-cholanic acid [extracellular] <-> Isochenodeoxycholic acid; 3beta,7alpha-Dihydroxy-5beta-cholanic acid [boundary]. EX_icdchol(e), no gene assigned.
- Isochenodeoxycholic acid; 3beta,7alpha,12alpha-Trihydroxy-5beta-cholanic acid [extracellular] <-> Isochenodeoxycholic acid; 3beta,7alpha,12alpha-Trihydroxy-5beta-cholanic acid [boundary]. EX_isochol(e), no gene assigned.
- Lithocholic acid-24glucuronide, CDCA-24G [extracellular] <-> Lithocholic acid-24glucuronide, CDCA-24G [boundary]. EX_lca24g(e), no gene assigned.
- Lithocholic acid-3glucuronide, CDCA-3G [extracellular] <-> Lithocholic acid-3glucuronide, CDCA-3G [boundary]. EX_lca3g(e), no gene assigned.
- Lithocholic acid 3-sulfate [extracellular] <-> Lithocholic acid 3-sulfate [boundary]. EX_lca3s(e), no gene assigned.
- Taurocholic acid 3-sulfate [extracellular] <-> Taurocholic acid 3-sulfate [boundary]. EX_tca3s(e), no gene assigned.
- Taurochenodeoxycholic acid 3-sulfate [extracellular] <-> Taurochenodeoxycholic acid 3-sulfate [boundary]. EX_tcdca3s(e), no gene assigned.
- Taurodeoxycholic acid 3-sulfate [extracellular] <-> Taurodeoxycholic acid 3-sulfate [boundary]. EX_tdca3s(e), no gene assigned.
- Taurohyocholic acid; N-(3alpha,6alpha,7alpha-Trihydroxy-5beta-cholan-24-oyl)taurine [extracellular] <-> Taurohyocholic acid; N-(3alpha,6alpha,7alpha-Trihydroxy-5beta-cholan-24-oyl)taurine [boundary]. EX_thyochol(e), no gene assigned.
- Tauroursodeoxycholic acid 3-sulfate [extracellular] <-> Tauroursodeoxycholic acid 3-sulfate [boundary]. EX_tudca3s(e), no gene assigned.
- Ursocholic acid; 3alpha,7beta,12alpha-Trihydroxy-5beta-cholan-24-oic acid; 3alpha,7beta,12alpha-Trihydroxy-5beta-cholanic acid; 7beta-Hydroxyisocholic acid; 7-Epicholic acid [extracellular] <-> Ursocholic acid; 3alpha,7beta,12alpha-Trihydroxy-5beta-cholan-24-oic acid; 3alpha,7beta,12alpha-Trihydroxy-5beta-cholanic acid; 7beta-Hydroxyisocholic acid; 7-Epicholic acid [boundary]. EX_uchol(e), no gene assigned.
- Ursodeoxycholic acid 3-sulfate [extracellular] <-> Ursodeoxycholic acid 3-sulfate [boundary]. EX_udca3s(e), no gene assigned.
- 1'-OH-midazolam [extracellular] <-> 1'-OH-midazolam [boundary]. exchange reaction for 1-OH-midazolam in portal blood, no gene assigned.
- 2-hydroxy-atorvastatin-acid / ortho-hydroxy-atorvastatin acid [extracellular] <-> 2-hydroxy-atorvastatin-acid / ortho-hydroxy-atorvastatin acid [boundary]. exchange reaction for 2-hydroxy-atorvastatin-acid in portal blood, no gene assigned.
- 2-hydroxy-atorvastatin-lactone / ortho-hydroxy-atorvastatin lactone [extracellular] <-> 2-hydroxy-atorvastatin-lactone / ortho-hydroxy-atorvastatin lactone [boundary]. exchange reaction for 2-hydroxy-atorvastatin-lactone in portal blood, no gene assigned.
- 3'-S-hydroxy-pravastatin [extracellular] <-> 3'-S-hydroxy-pravastatin [boundary]. exchange reaction for 3-hydroxy pravastatin in portal blood, no gene assigned.
- 3'-S-hydroxy-pravastatin-tetranor [extracellular] <-> 3'-S-hydroxy-pravastatin-tetranor [boundary]. exchange reaction of 3-S-hydroxy-pravastatin-tetranor in hepatic vein, no gene assigned.
- 3-alpha-iso-pravastatin [extracellular] <-> 3-alpha-iso-pravastatin [boundary]. exchange reaction for 3-alpha-iso-pravastatin in portal blood, no gene assigned.
- 4-hydroxy-atorvastatin-acid / para-hydroxy-atorvastatin acid [extracellular] <-> 4-hydroxy-atorvastatin-acid / para-hydroxy-atorvastatin acid [boundary]. exchange reaction for 4-hydroxy-atorvastatin-acid in portal blood, no gene assigned.
- 4-hydroxy-atorvastatin-lactone / para-hydroxy-atorvastatin lactone [extracellular] <-> 4-hydroxy-atorvastatin-lactone / para-hydroxy-atorvastatin lactone [boundary]. exchange reaction for 4-hydroxy-atorvastatin-lactone in portal blood, no gene assigned.
- 4-OH-midazolam [extracellular] <-> 4-OH-midazolam [boundary]. exchange reaction for 4-OH-midazolam in hepatic vein, no gene assigned.
- 3-keto-5,6,-dihydroxy-pravastatin [extracellular] <-> 3-keto-5,6,-dihydroxy-pravastatin [boundary]. exchange reaction of 3-keto-5,6,-dihydroxy-pravastatin in hepatic vein, no gene assigned.
- 5,6-epoxy-3-alpha-iso-pravastatin [extracellular] <-> 5,6-epoxy-3-alpha-iso-pravastatin [boundary]. exchange reaction of 5,6-epoxy-3-alpha-iso-pravastatin in hepatic vein, no gene assigned.
- 6-epipravastatin [extracellular] <-> 6-epipravastatin [boundary]. exchange reaction for 6-epi-pravastatin in portal blood, no gene assigned.
- 6'-exomethylene-lovastatin-acid form [extracellular] <-> 6'-exomethylene-lovastatin-acid form [boundary]. exchange reaction for 6-exomethylene-lovastatin-acid form in bile, no gene assigned.
- 7-hydroxy-3-alpha-iso-pravastatin [extracellular] <-> 7-hydroxy-3-alpha-iso-pravastatin [boundary]. exchange reaction of 7-hydroxy-3-alpha-iso-pravastatin in hepatic vein, no gene assigned.
- acetaminophen/paracetamol [extracellular] <-> acetaminophen/paracetamol [boundary]. exchange reaction for acetaminophen in small intestinal lumen, no gene assigned.
- Acetaminophen glucuronide [extracellular] <-> Acetaminophen glucuronide [boundary]. exchange reaction for acetaminophen-glucuronide-conjugate in portal blood, no gene assigned.
- acetaminophen-glutathione-conjugate [extracellular] <-> acetaminophen-glutathione-conjugate [boundary]. exchange reaction for acetaminophen-glutathione-conjugate in intestinal lumen, no gene assigned.
- allopurinol [extracellular] <-> allopurinol [boundary]. exchange reaction for allopurinol in intestinal lumen, no gene assigned.
- atorvastatin-acid [extracellular] <-> atorvastatin-acid [boundary]. exchange reaction for atorvastatin in intestinal lumen, no gene assigned.
- atorvastatin-lactone [extracellular] <-> atorvastatin-lactone [boundary]. exchange reaction for atorvastatin-lactone in portal blood, no gene assigned.
- S-carboxy ibuprofen [extracellular] <-> S-carboxy ibuprofen [boundary]. exchange reaction for S-carboxy ibuprofen in hepatic vein, no gene assigned.
- cerivastatin [extracellular] <-> cerivastatin [boundary]. exchange reaction for cerivastatin in intestinal lumen, no gene assigned.
- cerivastatin-M1 [extracellular] <-> cerivastatin-M1 [boundary]. exchange reaction for cerivastatin-M1 in hepatic vein, no gene assigned.
- cerivastatin-M23 [extracellular] <-> cerivastatin-M23 [boundary]. exchange reaction for cerivastatin-M23 in hepatic vein, no gene assigned.
- cerivastatin-M24 [extracellular] <-> cerivastatin-M24 [boundary]. exchange reaction for cerivastatin-M24 in hepatic vein, no gene assigned.
- cyclosporine [extracellular] <-> cyclosporine [boundary]. exchange reaction for cyclosporine in intestinal lumen, no gene assigned.
- desacyl dehydro-pravastatin [extracellular] <-> desacyl dehydro-pravastatin [boundary]. exchange reaction of desacyl dehydro-pravastatin in hepatic vein, no gene assigned.
- fluvastatin [extracellular] <-> fluvastatin [boundary]. exchange reaction for fluvastatin in intestinal lumen, no gene assigned.
- ibuprofen-R [extracellular] <-> ibuprofen-R [boundary]. exchange reaction for ibuprofen_R in intestinal lumen, no gene assigned.
- 3'-hydroxy-iso-delta-4',5'-hydroxy acid form of lovastatin [extracellular] <-> 3'-hydroxy-iso-delta-4',5'-hydroxy acid form of lovastatin [boundary]. exchange reaction for 3-hydroxy-iso-delta-4,5-hydroxy acid form of lovastatin in bile, no gene assigned.
- Losartan [extracellular] <-> Losartan [boundary]. exchange reaction for losartan in intestinal lumen, no gene assigned.
- lovastatin lactone form [extracellular] <-> lovastatin lactone form [boundary]. exchange reaction for lovastatin in intestinal lumen, no gene assigned.
- Midazolam [extracellular] <-> Midazolam [boundary]. exchange reaction for midazolam in intestinal lumen, no gene assigned.
- acetaminophen-mercapturate-conjugate/N-acetyl-cysteine-acetaminophen [extracellular] <-> acetaminophen-mercapturate-conjugate/N-acetyl-cysteine-acetaminophen [boundary]. exchange reaction for acetaminophen-mercapturate-conjugate in portal blood, no gene assigned.
- pitavastatin [extracellular] <-> pitavastatin [boundary]. exchange reaction for pitavastatin in intestinal lumen, no gene assigned.
- pravastatin [extracellular] <-> pravastatin [boundary]. exchange reaction for pravastatin in intestinal lumen, no gene assigned.
- pravastatin glucuronide [extracellular] <-> pravastatin glucuronide [boundary]. exchange reaction of pravastatin glucuronide in hepatic vein, no gene assigned.
- rosuvastatin [extracellular] <-> rosuvastatin [boundary]. exchange reaction for rosuvastatin in intestinal lumen, no gene assigned.
- simvastatin lactone form [extracellular] <-> simvastatin lactone form [boundary]. exchange reaction for simvastatin in intestinal lumen, no gene assigned.
- simvastatin dihydroxy acid form [extracellular] <-> simvastatin dihydroxy acid form [boundary]. exchange reaction for simvastatin dihydroxy acid form in hepatic vein, no gene assigned.
- sulphate-conjugate-acetaminophen [extracellular] <-> sulphate-conjugate-acetaminophen [boundary]. exchange reaction for acetaminophen-sulphate in hepatic vein, no gene assigned.
- Tacrolimus [extracellular] <-> Tacrolimus [boundary]. exchange reaction for tacrolimus in intestinal lumen, no gene assigned.
- triol metabolite of pravastatin [extracellular] <-> triol metabolite of pravastatin [boundary]. exchange reaction of triol metabolite of pravastatin in hepatic vein, no gene assigned.
- TAG-chylomicron pool [extracellular] <-> TAG-chylomicron pool [boundary]. EX_M02956[e], no gene assigned.
- 1,2-diacylglycerol-chylomicron pool [extracellular] <-> 1,2-diacylglycerol-chylomicron pool [boundary]. EX_M00234[e], no gene assigned.
- fatty acid-chylomicron pool [extracellular] <-> fatty acid-chylomicron pool [boundary]. EX_M01807[e], no gene assigned.
- 1-acylglycerol-chylomicron pool [extracellular] <-> 1-acylglycerol-chylomicron pool [boundary]. EX_M00503[e], no gene assigned.
- 1-acylglycerol-VLDL pool [extracellular] <-> 1-acylglycerol-VLDL pool [boundary]. EX_M00510[e], no gene assigned.
- (10Z)-heptadecenoic acid [extracellular] <-> (10Z)-heptadecenoic acid [boundary]. EX_M00003[e], no gene assigned.
- (11Z,14Z)-eicosadienoic acid [extracellular] <-> (11Z,14Z)-eicosadienoic acid [boundary]. EX_M00008[e], no gene assigned.
- (11Z,14Z,17Z)-eicosatrienoic acid [extracellular] <-> (11Z,14Z,17Z)-eicosatrienoic acid [boundary]. EX_M00010[e], no gene assigned.
- (13Z)-eicosenoic acid [extracellular] <-> (13Z)-eicosenoic acid [boundary]. EX_M00017[e], no gene assigned.
- (13Z)-octadecenoic acid [extracellular] <-> (13Z)-octadecenoic acid [boundary]. EX_M00019[e], no gene assigned.
- (13Z,16Z)-docosadienoic acid [extracellular] <-> (13Z,16Z)-docosadienoic acid [boundary]. EX_M00021[e], no gene assigned.
- (7Z)-octadecenoic acid [extracellular] <-> (7Z)-octadecenoic acid [boundary]. EX_M00115[e], no gene assigned.
- (7Z)-tetradecenoic acid [extracellular] <-> (7Z)-tetradecenoic acid [boundary]. EX_M00117[e], no gene assigned.
- 10,13,16,19-docosatetraenoic acid [extracellular] <-> 10,13,16,19-docosatetraenoic acid [boundary]. EX_M00260[e], no gene assigned.
- 10,13,16-docosatriynoic acid [extracellular] <-> 10,13,16-docosatriynoic acid [boundary]. EX_M00265[e], no gene assigned.
- 12,15,18,21-tetracosatetraenoic acid [extracellular] <-> 12,15,18,21-tetracosatetraenoic acid [boundary]. EX_M00315[e], no gene assigned.
- 13,16,19-docosatrienoic acid [extracellular] <-> 13,16,19-docosatrienoic acid [boundary]. EX_M00341[e], no gene assigned.
- 7-palmitoleic acid [extracellular] <-> 7-palmitoleic acid [boundary]. EX_M01197[e], no gene assigned.
- 8,11-eicosadienoic acid [extracellular] <-> 8,11-eicosadienoic acid [boundary]. EX_M01207[e], no gene assigned.
- 9-eicosenoic acid [extracellular] <-> 9-eicosenoic acid [boundary]. EX_M01235[e], no gene assigned.
- 9-heptadecylenic acid [extracellular] <-> 9-heptadecylenic acid [boundary]. EX_M01238[e], no gene assigned.
- cis-cetoleic acid [extracellular] <-> cis-cetoleic acid [boundary]. EX_M01582[e], no gene assigned.
- henicosanoic acid [extracellular] <-> henicosanoic acid [boundary]. EX_M02053[e], no gene assigned.
- mead acid [extracellular] <-> mead acid [boundary]. EX_M02457[e], no gene assigned.
- nonadecylic acid [extracellular] <-> nonadecylic acid [boundary]. EX_M02613[e], no gene assigned.
- physeteric acid [extracellular] <-> physeteric acid [boundary]. EX_M02745[e], no gene assigned.
- tricosanoic acid [extracellular] <-> tricosanoic acid [boundary]. EX_M03045[e], no gene assigned.
- tridecylic acid [extracellular] <-> tridecylic acid [boundary]. EX_M03051[e], no gene assigned.
- ximenic acid [extracellular] <-> ximenic acid [boundary]. EX_M03153[e], no gene assigned.
- bile-PC pool [extracellular] <-> bile-PC pool [boundary]. EX_HC02080[e], no gene assigned.
- carbonate [extracellular] <-> carbonate [boundary]. EX_h2co3[e], no gene assigned.
- maltoheptaose [extracellular] <-> maltoheptaose [boundary]. EX_M02446[e], no gene assigned.
- maltohexaose [extracellular] <-> maltohexaose [boundary]. EX_M02447[e], no gene assigned.
- maltopentaose [extracellular] <-> maltopentaose [boundary]. EX_M02449[e], no gene assigned.
- maltotetraose [extracellular] <-> maltotetraose [boundary]. EX_M02451[e], no gene assigned.
- guanidine [extracellular] <-> guanidine [boundary]. EX_M02035[e], no gene assigned.
- metformin [extracellular] <-> metformin [boundary]. EX_M02467[e], no gene assigned.
- biomass [extracellular] <-> biomass [boundary]. HMR_10024, no gene assigned.
- chenodiol [extracellular] <-> chenodiol [boundary]. Exchange of chenodiol, no gene assigned.
- LacCer pool [extracellular] <-> LacCer pool [boundary]. Exchange of LacCer pool, no gene assigned.
- 1,2-diacylglycerol-LD-PC pool [extracellular] <-> 1,2-diacylglycerol-LD-PC pool [boundary]. 1,2-diacylglycerol-LD-PC pool exchange, no gene assigned.

Subsystem: Exchange/demand reactions